Pathway: Lysine biosynthesis - Halomonas sp. RT37
KEGG pathway hart00300
Organism: Halomonas sp. RT37
The steps and any description are KEGG's general ones. This genome's genes are matched to them by orthology.
Only part of this genome's gene assignments is listed here.
Class: Metabolism > Amino acid metabolism

[Reactions]
* 4-Phospho-L-aspartate => L-Aspartate 4-semialdehyde. L-Aspartate 4-semialdehyde + Orthophosphate + NADP+ <=> 4-Phospho-L-aspartate + NADPH + H+ (R02291, EC 1.2.1.11). Catalysed by aspartate-semialdehyde dehydrogenase: asd (NFG58_12075).
* (2S,4S)-4-Hydroxy-2,3,4,5-tetrahydrodipicolinate => 2,3,4,5-Tetrahydrodipicolinate. 2,3,4,5-Tetrahydrodipicolinate + NAD+ + H2O <=> (2S,4S)-4-Hydroxy-2,3,4,5-tetrahydrodipicolinate + NADH + H+ (R04198, EC 1.17.1.8). Catalysed by 4-hydroxy-tetrahydrodipicolinate reductase: dapB (NFG58_01225).
* (2S,4S)-4-Hydroxy-2,3,4,5-tetrahydrodipicolinate => 2,3,4,5-Tetrahydrodipicolinate. 2,3,4,5-Tetrahydrodipicolinate + NADP+ + H2O <=> (2S,4S)-4-Hydroxy-2,3,4,5-tetrahydrodipicolinate + NADPH + H+ (R04199, EC 1.17.1.8). Catalysed by 4-hydroxy-tetrahydrodipicolinate reductase: dapB.
* LL-2,6-Diaminoheptanedioate <=> meso-2,6-Diaminoheptanedioate (R02735, EC 5.1.1.7). Catalysed by diaminopimelate epimerase: dapF (NFG58_00745).
* 2,3,4,5-Tetrahydrodipicolinate => N-Succinyl-2-L-amino-6-oxoheptanedioate. Succinyl-CoA + 2,3,4,5-Tetrahydrodipicolinate + H2O <=> CoA + N-Succinyl-2-L-amino-6-oxoheptanedioate (R04365, EC 2.3.1.117). Catalysed by 2,3,4,5-tetrahydropyridine-2,6-dicarboxylate N-succinyltransferase: dapD (NFG58_17810).
